AGORA2 Escherichia coli 178900: Zeatin biosynthesis
Organism: Escherichia coli 178900
3 reactions and 3 genes.

- ATP + Dimethylallyl diphosphate + proton <-> Isopentenyladenosine-5-triphosphate + Diphosphate in the cytosol. 2-Isopentenyl-diphosphate:ATP delta2-isopentenyltransferase, encoded by WP_000764731.1 or EC178900_RS19370.
- O-Acetyl-L-serine + trans-Zeatin <-> Acetate + proton + Lupinate in the cytosol. O-Acetyl-L-serine acetate-lyase (adding N6-substituted adenine), encoded by WP_032348501.1.
- ADP + Dimethylallyl diphosphate + proton <-> Isopnetenyladenosine-5-diphosphate + Diphosphate in the cytosol. 2-Isopentenyl-diphosphate:ADP delta2-isopentenyltransferase, encoded by EC178900_RS19370 or WP_000764731.1.